Pyruvate metabolism in Staphylococcus aureus M1015
Subsystem of AGORA2 Staphylococcus aureus M1015, a genome-scale metabolic model of Staphylococcus aureus M1015, version 2.01. It holds 22 reactions and 26 genes.

1. aldehyde dehydrogenase (aminoacetaldehyde, nad[c]) (AACGLYDH), EC 1.2.1.3
   Aminoacetaldehyde + H2O + NAD+ ⇌ Glycine + 2 H+ + NADH  (cytosol)
   Genes: U55_RS14360 or U55_RS14950

2. acetoin dehydrogenase (ACTD), EC 1.1.1.5
   (R)-Acetoin + NAD+ → Diacetyl + H+ + NADH  (cytosol)
   Genes: U55_RS04595

3. 2-Oxogluterate synthase (AKGS), EC 1.2.4.2, 1.8.1.4, 2.3.1.61
   CO2 + NADH + Succinyl-CoA → 2-Oxoglutarate + CoA + NAD+  (cytosol)
   Genes: U55_RS11415 or U55_RS11410

4. alcohol dehydrogenase (glycerol) (ALCD19), EC 1.1.1.1
   D-Glyceraldehyde + H+ + NADH ⇌ Glycerol + NAD+  (cytosol)
   Genes: U55_RS04705 or U55_RS07525

5. Dihydroxyacetone phosphotransferase (DHAPT), EC 2.7.1.121
   glycerone + Phosphoenolpyruvate → Dihydroxyacetone phosphate + Pyruvate  (cytosol)
   Genes: U55_RS07750 or U55_RS07750 or U55_RS07745 or U55_RS07740

6. D-Lactate Dehydrogenase (LDH_D), EC 1.1.1.28
   D-lactate + NAD+ ⇌ H+ + NADH + Pyruvate  (cytosol)
   Genes: U55_RS16905 or U55_RS17085

7. pyruvate formate lyase (PFL), EC 2.3.1.54
   CoA + Pyruvate → Acetyl-CoA + Formate  (cytosol)
   Genes: U55_RS05080 or U55_RS05085

8. acetaldehyde dehydrogenase (acetylating) (ACALD), EC 1.2.1.10
   Acetaldehyde + CoA + NAD+ ⇌ Acetyl-CoA + H+ + NADH  (cytosol)
   Genes: U55_RS04705

9. Acetyl-CoA:carbon-dioxide ligase (ADP-forming) (ACCOACL), EC 6.4.1.2
   Acetyl-CoA + Carboxybiotin-carboxyl-carrier protein → Holocarboxylase (biotin covalent bound to Lys residue of apoC) + Malonyl-CoA  (cytosol)
   Genes: U55_RS13105 and U55_RS13100

10. phosphotransacetylase (PTAr), EC 2.3.1.8
   Acetyl-CoA + phosphate ⇌ Acetyl phosphate + CoA  (cytosol)
   Genes: U55_RS07440

11. acetate kinase (ACKr), EC 2.7.2.1
   Acetate + ATP ⇌ Acetyl phosphate + ADP  (cytosol)
   Genes: U55_RS13155

12. acylphosphatase (2) (ACYP_2), EC 3.6.1.7
   Acetyl phosphate + H2O → Acetate + H+ + phosphate  (cytosol)
   Genes: U55_RS11370

13. pyruvate oxidase (POX), EC 1.2.2.2
   H2O + Pyruvate + Ubiquinone-8 → Acetate + CO2 + Ubiquinol-8  (cytosol)
   Genes: U55_RS16985 or U55_RS16985

14. pyruvate decarboxylase (PYRDC), EC 4.1.1.1
   H+ + Pyruvate → Acetaldehyde + CO2  (cytosol)
   Genes: U55_RS04900

15. Hydroxyacylglutathione Hydrolase (GLYOX), EC 3.1.2.6
   H2O + (R)-S-lactoylglutathionate(1-) → Reduced glutathione + H+ + D-lactate  (cytosol)
   Genes: U55_RS12360

16. D-Lactate dehydrogenase irreversible (D_LACD), EC 1.1.2.4, 1.1.2.5
   2 Ferricytochrome c + D-lactate → 2 Ferrocytochrome C + 2 H+ + Pyruvate  (cytosol)
   Genes: U55_RS17085 or U55_RS16905

17. D-lactate dehydrogenase (LDH_D2), EC 1.1.2.4
   D-lactate + Ubiquinone-8 → Pyruvate + Ubiquinol-8  (cytosol)
   Genes: U55_RS17085 or U55_RS16905

18. Lactaldehyde Dehydrogenase (LCADi), EC 1.2.1.22
   H2O + (S)-lactaldehyde + NAD+ → 2 H+ + L-lactate + NADH  (cytosol)
   Genes: U55_RS04800

19. L-Lactate dehydrogenase, irreversible (L_LACD)
   2 Ferricytochrome c + L-lactate → 2 Ferrocytochrome C + 2 H+ + Pyruvate  (cytosol)
   Genes: U55_RS17295 or U55_RS05155

20. L-Lactate dehydrogenase (ubiquinone) (L_LACD2), EC 1.1.2.3
   L-lactate + Ubiquinone-8 → Pyruvate + Ubiquinol-8  (cytosol)
   Genes: U55_RS05155 or U55_RS17295

21. L-Lactate dehydrogenase (menaquinone) (L_LACD3), EC 1.1.2.3
   L-lactate + Menaquinone 8 → Menaquinol 8 + Pyruvate  (cytosol)
   Genes: U55_RS17295 or U55_RS05155

22. Malic Enzyme (NADP) (ME2), EC 1.1.1.40
   L-malate + NADP+ → CO2 + NADPH + Pyruvate  (cytosol)
   Genes: U55_RS13110

Genes: U55_RS14360, U55_RS14950, U55_RS04705, U55_RS13105, U55_RS13100, U55_RS13155, U55_RS04595, U55_RS11370, U55_RS11415, U55_RS11410, U55_RS07525, U55_RS07750, U55_RS07745, U55_RS07740, U55_RS17085, U55_RS16905, U55_RS12360, U55_RS04800, U55_RS17295, U55_RS05155, U55_RS13110, U55_RS05080, U55_RS05085, U55_RS16985, U55_RS07440, U55_RS04900